Fatty Acid Metabolism in Mobiluncus curtisii ATCC 43063
Subsystem of EMBL GEMs Mobiluncus curtisii ATCC 43063, a genome-scale metabolic model of Mobiluncus curtisii ATCC 43063. It holds 3 reactions.
The model file names no subsystems; reactions are grouped by the subsystem or pathway that their identifiers have in BiGG, VMH, KEGG or MetaCyc, so a group may be only a fragment of its pathway.

reaction | equation | compartment | EC | gene rule | PMID
Stearoyl CoA desaturase  n C180CoA   n C181CoA | H+ + Nicotinamide adenine dinucleotide phosphate - reduced + O2 + Stearoyl-CoA (n-C18:0CoA) → 2 H2O + Nicotinamide adenine dinucleotide phosphate + Octadecenoyl-CoA (n-C18:1CoA) | cytosol | 1.14.19.1 | - | -
FAO11 | ATP + 8 Coenzyme A + 6 Flavin adenine dinucleotide oxidized + 7 H2O + Hexadecenoate (n-C16:1) + 7 Nicotinamide adenine dinucleotide → 8 Acetyl-CoA + AMP + 6 Flavin adenine dinucleotide reduced + 7 H+ + 7 Nicotinamide adenine dinucleotide - reduced + Diphosphate | cytosol | - | - | -
Fatty acid synthase  n C120 | Decanoate (n-C10:0) + 3 H+ + Malonyl-CoA + 2 Nicotinamide adenine dinucleotide phosphate - reduced → CO2 + Coenzyme A + Dodecanoate (n-C12:0) + H2O + 2 Nicotinamide adenine dinucleotide phosphate | cytosol | 2.3.1.85 | - | -